AAA278O22 (celawson87/reverseEcology): Histidine metabolism
Organism: an organism or community that the file does not name
15 reactions and 17 genes.
The model file names no subsystems; reactions are grouped by the subsystem or pathway that their identifiers have in BiGG, VMH, KEGG or MetaCyc, so a group may be only a fragment of its pathway.

reaction | equation | compartment | EC | gene rule | PMID
L-Histidinol-phosphate phosphohydrolase | H2O + L-histidinol-phosphate -> Phosphate + H+ + L-Histidinol | cytosol | 3.1.3.15 | AAA278O22_CDS_173 | -
L-Histidinol:NAD+ oxidoreductase | NAD + L-Histidinol <-> NADH + H+ + L-Histidinal | cytosol | 1.1.1.23 | AAA278O22_CDS_1137 | -
L-Histidinal:NAD+ oxidoreductase | H2O + NAD + L-Histidinal -> NADH + 2 H+ + L-Histidine | cytosol | 1.1.1.23 | AAA278O22_CDS_1137 | -
L-Histidine ammonia-lyase | L-Histidine -> NH3 + Urocanate | cytosol | 4.3.1.3 | AAA278O22_CDS_944 | -
4,5-Dihydro-4-oxo-5-imidazolepropanoate hydro-lyase | 4-Imidazolone-5-propanoate <-> H2O + Urocanate | cytosol | 4.2.1.49 | AAA278O22_CDS_946 | -
Imidazole acetaldehyde:NAD+ oxidoreductase | H2O + NAD + Imidazole acetaldehyde -> NADH + 2 H+ + 4-Imidazoleacetate | cytosol | 1.2.1.3 | AAA278O22_CDS_95 or AAA278O22_CDS_584 or AAA278O22_CDS_256 or AAA278O22_CDS_65 | -
4-imidazolone-5-propanoate amidohydrolase | H2O + 4-Imidazolone-5-propanoate -> N-Formimino-L-glutamate | cytosol | 3.5.2.7 | AAA278O22_CDS_945 | -
5-Amino-2-oxopentanoate:2-oxoglutarate aminotransferase | 2-Oxoglutarate + L-histidinol-phosphate <-> L-Glutamate + imidazole acetol-phosphate | cytosol | 2.6.1.9 | AAA278O22_CDS_1138 and unknown gene | -
N-Formimino-L-glutamate formiminohydrolase | L-Glutamate + Formamide -> H2O + N-Formimino-L-glutamate | cytosol | 3.5.3.8 | AAA278O22_CDS_947 | -
1-(5-Phospho-D-ribosyl)-ATP:pyrophosphate phosphoribosyl-transferase | ATP + PRPP -> PPi + Phosphoribosyl-ATP | cytosol | 2.4.2.17 | AAA278O22_CDS_877 | -
Phosphoribosyl-ATP pyrophosphohydrolase | H2O + Phosphoribosyl-ATP -> PPi + Phosphoribosyl-AMP | cytosol | 3.6.1.31 | AAA278O22_CDS_878 and unknown gene | -
1-(5-phospho-D-ribosyl)-AMP 1,6-hydrolase | H2O + Phosphoribosyl-AMP <-> phosphoribosylformiminoaicar-phosphate | cytosol | 3.5.4.19 | AAA278O22_CDS_878 and unknown gene | -
N-(5'-Phospho-D-ribosylformimino)-5-amino-1- | phosphoribosylformiminoaicar-phosphate <-> phosphoribulosylformimino-AICAR-phosphate | cytosol | 5.3.1.16 | AAA278O22_CDS_1157 | -
Imidazole-glycerol-3-phosphate synthase | L-Glutamine + phosphoribulosylformimino-AICAR-phosphate -> L-Glutamate + H+ + D-erythro-imidazol-glycerol-phosphate + AICAR | cytosol | 2.4.2.-, 4.1.3.-, 4.3.2.10 | AAA278O22_CDS_1158 and AAA278O22_CDS_1140 | -
D-erythro-1-(Imidazol-4-yl)glycerol 3-phosphate hydro-lyase | D-erythro-imidazol-glycerol-phosphate -> H2O + imidazole acetol-phosphate | cytosol | 4.2.1.19 | AAA278O22_CDS_1139 | -